NAD metabolism in Bifidobacterium breve MCC 1340
Subsystem of AGORA2 Bifidobacterium breve MCC 1340, a genome-scale metabolic model of Bifidobacterium breve MCC 1340, version 2.01. It holds 16 reactions and 12 genes.

reaction | equation | compartment | EC | gene rule | PMID
L-aspartate oxidase | L-aspartate + H2O + O2 → Hydrogen peroxide + Ammonium + Oxaloacetate | cytosol | 1.4.3.16 | BBM1340_RS07965 | -
L-aspartate oxidase | L-aspartate + Fumarate → H+ + Iminoaspartate + Succinate | cytosol | 1.4.3.16 | - | -
quinolinate synthase | Dihydroxyacetone phosphate + Iminoaspartate → 2 H2O + phosphate + quinolinate(2-) | cytosol | 4.1.99.- | BBM1340_RS07960 | -
Nicotinate-Nucleotide Diphosphorylase (Carboxylating) | 2 H+ + 5-Phospho-alpha-D-ribose 1-diphosphate + quinolinate(2-) → CO2 + Nicotinate D-ribonucleotide + Diphosphate | cytosol | 2.4.2.19 | BBM1340_RS07970 | -
Nicotinate-Nucleotide Adenylyltransferase | ATP + H+ + Nicotinate D-ribonucleotide → Deamino-NAD+ + Diphosphate | cytosol | 2.7.7.1, 2.7.7.18 | BBM1340_RS04765 | -
NAD synthase (nh3) | ATP + Deamino-NAD+ + Ammonium → AMP + H+ + NAD+ + Diphosphate | cytosol | 6.3.1.5, 6.3.5.1 | BBM1340_RS02180 | -
NAD Synthase (Glutamine-Hydrolysing) | ATP + Deamino-NAD+ + L-glutamine + H2O → AMP + L-glutamate + H+ + NAD+ + Diphosphate | cytosol | 6.3.5.1 | BBM1340_RS02180 | -
Nicotinate-nucleotide dimethylbenzimidazole phosphoribosyltransferase | 5,6-Dimethylbenzimidazole + Nicotinate D-ribonucleotide → N1-(5-Phospho-alpha-D-ribosyl)-5,6-dimethylbenzimidazole + H+ + Nicotinate | cytosol | 2.4.2.21 | - | -
NAPRTase | H+ + Nicotinate + 5-Phospho-alpha-D-ribose 1-diphosphate → Nicotinate D-ribonucleotide + Diphosphate | cytosol | 2.4.2.11 | BBM1340_RS06555 | -
Nicotinate D-Ribonucleotide Phosphohydrolase | H2O + Nicotinate D-ribonucleotide → Nicotinate D-ribonucleoside + phosphate | cytosol | 3.1.3.-, 3.1.3.5 | BBM1340_RS08540 | -
L-aspartate oxidase | L-aspartate + O2 → Hydrogen peroxide + H+ + Iminoaspartate | cytosol | 1.4.3.16 | BBM1340_RS07965 | -
NAD Kinase | ATP + NAD+ → ADP + H+ + NADP+ | cytosol | 2.7.1.23 | BBM1340_RS04825 | -
NAD kinase (dTTP) | dTTP + NAD+ → dTDP + H+ + NADP+ | cytosol | 2.7.1.23 | BBM1340_RS04825 | -
nicotinamidase | H2O + Nicotinamide → Nicotinate + Ammonium | cytosol | 3.5.1.19 | BBM1340_RS02545 | -
NAD(P) transhydrogenase (B-specific) | NAD+ + NADPH ⇌ NADH + NADP+ | cytosol | 1.6.1.1 | (BBM1340_RS02780 or BBM1340_RS02785) or BBM1340_RS02790 | -
NAD(P) transhydrogenase | 2 H+ [extracellular space] + NADH [cytosol] + NADP+ [cytosol] → 2 H+ [cytosol] + NAD+ [cytosol] + NADPH [cytosol] | several | 1.6.1.1 | (BBM1340_RS02780 or BBM1340_RS02785) and BBM1340_RS02790 | -